AGORA2 Klebsiella pneumoniae subsp pneumoniae KPNIH8: Vitamin B6 metabolism
Organism: Klebsiella pneumoniae subsp pneumoniae KPNIH8
14 reactions and 20 genes.
Reactions are grouped by the subsystem they have in other AGORA2 strains.

reaction | equation | compartment | EC | gene rule | PMID
E4PD: Erythrose 4-phosphate dehydrogenase | D-Erythrose 4-phosphate + H2O + NAD+ <-> 4-Phospho-D-erythronate + 2 H+ + NADH | cytoplasm | 1.2.1.72 | KPNIH8_RS15320 or KPNIH8_RS04070 or KPNIH8_RS14165 or KPNIH8_RS17950 | -
PERD: Erythronate 4-phosphate (4per) dehydrogenase | 4-Phospho-D-erythronate + NAD+ <-> H+ + NADH + 2-Oxo-3-hydroxy-4-phosphobutanoate | cytoplasm | 1.1.1.290 | WP_002913228.1 or KPNIH8_RS26765 | -
OHPBAT: O-Phospho-4-hydroxy-L-threonine:2-oxoglutarate aminotransferase | L-glutamate + 2-Oxo-3-hydroxy-4-phosphobutanoate <-> 2-Oxoglutarate + O-Phospho-4-hydroxy-L-threonine | cytoplasm | 2.6.1.52 | KPNIH8_RS13815 | -
4HTHRS: 4-Hydroxy-L-threonine synthase | H2O + O-Phospho-4-hydroxy-L-threonine -> 4-Hydroxy-L-threonine + phosphate | cytoplasm | 4.2.3.1 | WP_002887863.1 or KPNIH8_RS19830 | -
PHTHRDH: NAD-dependent threonine 4-phosphate dehydrogenase | NAD+ + O-Phospho-4-hydroxy-L-threonine <-> 2-Amino-3-oxo-4-phosphonooxybutyrate + H+ + NADH | cytoplasm | 1.1.1.262 | KPNIH8_RS14590 or KPNIH8_RS20055 or WP_004151623.1 or KPNIH8_RS20055 or KPNIH8_RS14590 or WP_004151623.1 | -
AMOPBHL: 4-hydroxythreonine-4-phosphate dehydrogenase | 2-Amino-3-oxo-4-phosphonooxybutyrate + H+ -> 3-Amino-2-oxopropyl phosphate + CO2 | cytoplasm | 1.1.1.262 | KPNIH8_RS20055 or KPNIH8_RS14590 or WP_004151623.1 | -
PDX5PSYN: pyridoxine 5-phosphate synthase | 3-Amino-2-oxopropyl phosphate + 1-deoxy-D-xylulose 5-phosphate -> 2 H2O + H+ + Pyridoxine 5-phosphate + phosphate | cytoplasm | 2.6.99.2 | KPNIH8_RS07805 or WP_002914059.1 | -
PDX5PO: Pyridoxine 5-Phosphate Oxidase | O2 + Pyridoxine 5-phosphate -> Hydrogen peroxide + Pyridoxal 5-phosphate | cytoplasm | 1.4.3.5 | KPNIH8_RS22455 | -
PDX5PO2: pyridoxine 5-phosphate oxidase (anaerboic | NAD+ + Pyridoxine 5-phosphate -> H+ + NADH + Pyridoxal 5-phosphate | cytoplasm | 1.4.3.5 | - | -
POTOR: 4-(phosphonooxy)threonine:NAD oxidoreductase | NAD+ + O-Phospho-4-hydroxy-L-threonine <-> 3-Amino-2-oxopropyl phosphate + CO2 + NADH | cytoplasm | - | WP_004151623.1 or KPNIH8_RS14590 or KPNIH8_RS20055 | -
PYDAMK: Pyridoxamine Kinase | ATP + Pyridoxamine -> ADP + H+ + Pyridoxamine 5-phosphate | cytoplasm | 2.7.1.35 | KPNIH8_RS22465 or KPNIH8_RS26475 or WP_002907739.1 or KPNIH8_RS19825 or WP_002887853.1 | -
PYAM5POr: Pyridoxamine 5-Phosphate Oxidase | H2O + O2 + Pyridoxamine 5-phosphate -> Hydrogen peroxide + Ammonium + Pyridoxal 5-phosphate | cytoplasm | 1.4.3.5 | KPNIH8_RS22455 | -
PYDXK: Pyridoxal Kinase | ATP + Pyridoxal -> ADP + H+ + Pyridoxal 5-phosphate | cytoplasm | 2.7.1.35 | WP_002907739.1 or KPNIH8_RS26475 or KPNIH8_RS22465 or WP_002887853.1 or KPNIH8_RS19825 | -
PYDXNK: Pyridoxine Kinase | ATP + Pyridoxine -> ADP + H+ + Pyridoxine 5-phosphate | cytoplasm | 2.7.1.35 | WP_002907739.1 or KPNIH8_RS26475 or KPNIH8_RS22465 or WP_002887853.1 or KPNIH8_RS19825 | -

Genes: WP_002887863.1, KPNIH8_RS19830, KPNIH8_RS20055, KPNIH8_RS14590, WP_004151623.1, KPNIH8_RS15320, KPNIH8_RS04070, KPNIH8_RS14165, KPNIH8_RS17950, KPNIH8_RS13815, KPNIH8_RS22455, KPNIH8_RS07805, WP_002914059.1, WP_002913228.1, KPNIH8_RS26765, KPNIH8_RS22465, KPNIH8_RS26475, WP_002907739.1, KPNIH8_RS19825, WP_002887853.1